Prevotella_corporis_DSM_18810 (opencobra/cobratoolbox): Reactions with no subsystem
Organism: Prevotella corporis DSM 18810 = JCM 8529
1 reaction.

1. biomass301
   35.5403 Water + 0.21909 L-glutamate(1-) + 40.1102 ATP + 0.0030965 2-Demethylmenaquinone 8 + 0.0030965 acyl carrier protein + 0.0030965 Coenzyme A + 0.0030965 Nicotinamide adenine dinucleotide + 0.0030965 Nicotinamide adenine dinucleotide phosphate + 0.13541 GTP + 0.21909 L-glutamine + 0.0030965 Adenosylcobalamin + 0.20083 L-aspartate(1-) + 0.0030965 10-Formyltetrahydrofolate + 0.0030965 5,6,7,8-Tetrahydrofolate + 0.42793 L-alanine + 0.50987 Glycine + 0.079264 L-histidine + 0.37539 L-leucine + 0.21107 L-threonine + 0.076146 L-cysteine + 0.2467 L-argininium(1+) + 0.20083 L-asparagine + 0.0030965 calcium(2+) + 0.0030965 potassium + 0.010648 Phosphatidylglycerol (dioctadecanoyl, n-C18:0) + 0.010648 cardiolipin (tetraoctadecanoyl, n-C18:0) + 0.010648 Phosphatidylglycerol (14-methyl-hexadecanoyl, anteiso-C17) + 0.010648 cardiolipin (14-methyl-hexadecanoyl, anteiso-C17) + 0.010648 Phosphatidylglycerol (15-methyl-hexadecanoyl, iso-C17) + 0.010648 cardiolipin (15-methyl-hexadecanoyl, iso-C17) + 0.090832 UTP + 0.084104 CTP + 0.17946 L-serine + 0.0030965 Ubiquinone-8 + 0.0030965 Menaquinone 8 + 0.0030965 Co2+ + 0.0030965 Cu2+ + 0.28544 L-lysinium(1+) + 0.014139 dCTP + 0.0030965 S-Adenosyl-L-methionine + 0.0030965 Fe2+ + 0.0030965 Fe3+ + 0.0030965 Riboflavin + 0.0030965 Flavin adenine dinucleotide oxidized + 0.017904 dTTP + 0.017904 dATP + 0.1278 L-methionine + 0.0030965 Reduced glutathione + 0.15452 L-phenylalanine + 0.18435 L-proline + 0.12068 L-tyrosine + 0.0030965 Protoheme + 0.025011 core oligosaccharide lipid A + 0.2418 L-isoleucine + 0.0030965 magnesium + 0.0030965 Mn2+ + 0.0030965 Putrescine + 0.014139 dGTP + 0.025011 Undecaprenyl diphosphate + 0.025011 Peptidoglycan polymer (n subunits) + 0.0030965 Pyridoxal 5'-phosphate + 0.010648 phosphatidylethanolamine (dioctadecanoyl, n-C18:0) + 0.010648 Phosphatidylethanolamine (14-methyl-hexadecanoyl, anteiso-C17) + 0.010648 Phosphatidylethanolamine (15-methyl-hexadecanoyl, iso-C17) + 0.0030965 Siroheme + 0.0030965 sulfate + 0.0030965 Spermidine + 0.0030965 Thiamine diphosphate + 0.047202 L-tryptophan + 0.35223 L-valine + 0.0030965 Zinc + DNA replication + Protein biosynthesis + 0.0030965 5-Methyltetrahydrofolate + 0.0030965 Chloride + RNA transcription -> 40 proton + 40 ADP + 39.9969 hydrogenphosphate + 0.4846 Diphosphate + 0.0030965 apoprotein + 0.0030965 Cobinamide + Produced biomass + 0.0030965 5,6-Dimethylbenzimidazole + 0.025011 Peptidoglycan polymer (n-1 subunits)  (cytosol)